. (ModelSEED/MicrobiomeNotebooks): Cysteine and methionine metabolism
Organism: Holdemanella biformis DSM 3989
19 reactions and 17 genes.
The model file names no subsystems; reactions are grouped by the subsystem or pathway that their identifiers have in BiGG, VMH, KEGG or MetaCyc, so a group may be only a fragment of its pathway.

1. acetyl-CoA:L-serine O-acetyltransferase, EC 2.3.1.30
   Acetyl-CoA + L-Serine => CoA + O-Acetyl-L-serine  (cytosol)
   Genes: KJCAKO_05230

2. O3-acetyl-L-serine:hydrogen-sulfide 2-amino-2-carboxyethyltransferase, EC 2.5.1.47, 2.5.1.65
   H2S + O-Acetyl-L-serine => Acetate + L-Cysteine  (cytosol)
   Genes: KJCAKO_12385

3. L-Cysteine:2-oxoglutarate aminotransferase, EC 2.6.1.1, 2.6.1.3
   2-Oxoglutarate + L-Cysteine <=> L-Glutamate + Mercaptopyruvate  (cytosol)
   Genes: KJCAKO_05620 or KJCAKO_08045 or KJCAKO_08320 or KJCAKO_08335 or KJCAKO_09965 or KJCAKO_11185

4. L-Cysteate:2-oxoglutarate aminotransferase, EC 2.6.1.1
   2-Oxoglutarate + L-Cysteate <=> L-Glutamate + 3-Sulfopyruvate  (cytosol)
   Genes: KJCAKO_05620 or KJCAKO_08045 or KJCAKO_08320 or KJCAKO_08335 or KJCAKO_09965 or KJCAKO_11185

5. O-Succinyl-L-homoserine succinate-lyase (adding cysteine), EC 2.5.1.48, 4.2.99.9
   L-Cysteine + O-Succinyl-L-homoserine => Succinate + H+ + (2R)-2-azaniumyl-4-{[(2R)-2-azaniumyl-2-carboxylatoethyl]sulfanyl}butanoate  (cytosol)
   Genes: KJCAKO_11365 or KJCAKO_12395

6. S-Adenosyl-L-homocysteine homocysteinylribohydrolase, EC 3.2.2.9
   H2O + S-Adenosyl-homocysteine <=> Adenine + S-Ribosylhomocysteine  (cytosol)
   Genes: KJCAKO_01040

7. Methylthioadenosine methylthioribohydrolase, EC 3.2.2.16, 3.2.2.9
   H2O + 5-Methylthioadenosine <=> Adenine + 5-Methylthio-D-ribose  (cytosol)
   Genes: KJCAKO_01040 and KJCAKO_01040

8. S-(5-deoxy-D-ribos-5-yl)-L-homocysteine homocysteine-lyase[(4S)-4,5-dihydroxypentan-2,3-dione-forming], EC 4.4.1.21
   S-Ribosylhomocysteine => Homocysteine + N-(3-Oxododecanoyl)homoserine lactone  (cytosol)
   Genes: KJCAKO_08150

9. 5-Methyltetrahydropteroyltri-L-glutamate:L-homocysteine S-methyltransferase, EC 2.1.1.14
   Homocysteine + 5-Methyltetrahydropteroyltri-L-glutamate <=> L-Methionine + Tetrahydropteroyltri-L-glutamate  (cytosol)
   Genes: KJCAKO_00940

10. ATP:L-methionine S-adenosyltransferase, EC 2.5.1.6
   H2O + ATP + L-Methionine => Phosphate + PPi + S-Adenosyl-L-methionine + H+  (cytosol)
   Genes: KJCAKO_06585

11. S-adenosyl-L-methionine carboxy-lyase [(5-deoxy-5-adenosyl)(3-aminopropyl)methylsulfonium-forming], EC 4.1.1.50
   S-Adenosyl-L-methionine + H+ => CO2 + S-Adenosylmethioninamine  (cytosol)

12. S-Adenosylmethioninamine:putrescine 3-aminopropyltransferase, EC 2.5.1.16
   S-Adenosylmethioninamine + Putrescine => H+ + 5-Methylthioadenosine + Spermidine  (cytosol)

13. S-adenosyl-L-methionine methylthioadenosine-lyase (1-aminocyclopropane-1-carboxylate-forming), EC 4.4.1.14
   H+ + 5-Methylthioadenosine + 1-Aminocyclopropane-1-carboxylate => S-Adenosyl-L-methionine  (cytosol)

14. L-methionine:oxidized-thioredoxin S-oxidoreductase, EC 1.8.4.13, 1.8.4.14
   H2O + L-Methionine + trdox <=> L-Methionine S-oxide + trdrd  (cytosol)
   Genes: KJCAKO_01755 or KJCAKO_02475

15. O-acetyl-L-homoserine acetate-lyase (L-homocysteine forming)
   H2S2O3 + O-Acetyl-L-homoserine + trdrd => Acetate + H+ + Sulfite + Homocysteine + trdox  (cytosol)
   Genes: KJCAKO_11365 or KJCAKO_12395

16. O-acetyl-L-homoserine:hydrogen sulfide S-(3-amino-3-carboxypropyl)transferase, EC 2.5.1.49, 4.2.99.10
   H2S + O-Acetyl-L-homoserine => Acetate + Homocysteine  (cytosol)
   Genes: KJCAKO_11365 or KJCAKO_12395

17. Succinyl-CoA:L-homoserine O-succinyltransferase, EC 2.3.1.46
   Succinyl-CoA + L-Homoserine => CoA + O-Succinyl-L-homoserine  (cytosol)
   Genes: KJCAKO_12390

18. O4-succinyl-L-homoserine:hydrogen sulfide S-(3-amino-3-carboxypropyl)transferase, EC 2.5.1.-, 2.5.1.48
   H2S + O-Succinyl-L-homoserine => Succinate + Homocysteine  (cytosol)
   Genes: KJCAKO_11365 or KJCAKO_12395

19. 3-Mercaptopyruvate:cyanide sulfurtransferase, EC 2.8.1.2
   Pyruvate + H2S2O3 => Sulfite + Mercaptopyruvate  (cytosol)

Genes: KJCAKO_05230, KJCAKO_01040, KJCAKO_12385, KJCAKO_11365, KJCAKO_12395, KJCAKO_00940, KJCAKO_06585, KJCAKO_05620, KJCAKO_08045, KJCAKO_08320, KJCAKO_08335, KJCAKO_09965, KJCAKO_11185, KJCAKO_01755, KJCAKO_02475, KJCAKO_12390, KJCAKO_08150